phaeogem Ectocarpus sp6 SP: fatty acid salvage
Organism: Ectocarpus
4 reactions and 12 genes.

- decanoate + ATP + CoA -> decanoyl-CoA + diphosphate + AMP in the cytosol. fatty-acid--CoA ligase (decanoate), peroxisomal, encoded by (Ecto_sp6_S_contig5_13265_1) or (Ecto_sp6_S_contig35_10490_1) or (Ecto_sp6_S_contig22_6790_1) or (Ecto_sp6_S_contig49_12998_1) or (Ecto_sp6_S_contig5_13268_1) or (Ecto_sp6_S_contig27_8135_1).
- (2E)-dec-2-enoyl-CoA + H2O -> (S)-3-hydroxydecanoyl-CoA in the cytosol. (S)-Hydroxydecanoyl-CoA hydro-lyase, encoded by (Ecto_sp6_S_contig101_808_1) or (Ecto_sp6_S_contig21_6495_1).
- (S)-3-hydroxydecanoyl-CoA + NAD+ -> 3-oxodecanoyl-CoA + NADH + H+ in the cytosol. (S)-Hydroxydecanoyl-CoA:NAD+ oxidoreductase, encoded by (Ecto_sp6_S_contig8_17245_1 and Ecto_sp6_S_contig142_3719_1) or (Ecto_sp6_S_contig101_808_1) or (Ecto_sp6_S_contig3_8896_1).
- 3-oxodecanoyl-CoA + CoA -> octanoyl-CoA + acetyl-CoA in the cytosol. Octanoyl-CoA:acetyl-CoA C-acyltransferase, encoded by Ecto_sp6_S_contig13_2729_1.